Aminoacyl-tRNA biosynthesis - Streptococcus suis BM407 (serotype 2)
KEGG pathway ssb00970
Organism: Streptococcus suis BM407 (serotype 2) (Prokaryotes > Bacteria > Bacilli > Streptococcus)
Derived from the reference map by orthology, which does not show that the pathway is active here.
Only part of this genome's gene assignments is listed here.
Class: Genetic Information Processing > Translation

## Reactions
- L-Tyrosine => L-Tyrosyl-tRNA(Tyr). ATP + L-Tyrosine + tRNA(Tyr) <=> AMP + Diphosphate + L-Tyrosyl-tRNA(Tyr) (R02918, EC 6.1.1.1). Catalysed by tyrosyl-tRNA synthetase: tyrS (SSUBM407_0115).
- L-Alanine => L-Alanyl-tRNA. ATP + L-Alanine + tRNA(Ala) <=> AMP + Diphosphate + L-Alanyl-tRNA (R03038, EC 6.1.1.7). Catalysed by alanyl-tRNA synthetase: alaS (SSUBM407_0713).
- L-Arginine => L-Arginyl-tRNA(Arg). ATP + L-Arginine + tRNA(Arg) <=> AMP + Diphosphate + L-Arginyl-tRNA(Arg) (R03646, EC 6.1.1.19). Catalysed by arginyl-tRNA synthetase: argS (SSUBM407_1975).
- L-Asparagine => L-Asparaginyl-tRNA(Asn). ATP + L-Asparagine + tRNA(Asn) <=> AMP + Diphosphate + L-Asparaginyl-tRNA(Asn) (R03648, EC 6.1.1.22). Catalysed by asparaginyl-tRNA synthetase: asnS (SSUBM407_1251).
- L-Asparaginyl-tRNA(Asn) => L-Aspartyl-tRNA(Asn). L-Asparaginyl-tRNA(Asn) + L-Glutamate + Orthophosphate + ADP <=> L-Aspartyl-tRNA(Asn) + L-Glutamine + ATP + H2O (R04212, EC 6.3.5.6). Catalysed by aspartyl-tRNA(Asn)/glutamyl-tRNA(Gln) amidotransferase subunit A: gatA (SSUBM407_0314); aspartyl-tRNA(Asn)/glutamyl-tRNA(Gln) amidotransferase subunit B: gatB (SSUBM407_0315); aspartyl-tRNA(Asn)/glutamyl-tRNA(Gln) amidotransferase subunit C: gatC (SSUBM407_0313).
- L-Cysteine => L-Cysteinyl-tRNA(Cys). ATP + L-Cysteine + tRNA(Cys) <=> AMP + Diphosphate + L-Cysteinyl-tRNA(Cys) (R03650, EC 6.1.1.16). Catalysed by cysteinyl-tRNA synthetase: cysS (SSUBM407_1788).
- L-Glutamate => L-Glutamyl-tRNA(Gln). ATP + L-Glutamate + tRNA(Gln) <=> AMP + Diphosphate + L-Glutamyl-tRNA(Gln) (R03651, EC 6.1.1.24). Catalysed by nondiscriminating glutamyl-tRNA synthetase: gltX (SSUBM407_1885).
- Glutaminyl-tRNA => L-Glutamyl-tRNA(Gln). Glutaminyl-tRNA + L-Glutamate + Orthophosphate + ADP <=> L-Glutamyl-tRNA(Gln) + L-Glutamine + ATP + H2O (R03905, EC 6.3.5.7). Catalysed by aspartyl-tRNA(Asn)/glutamyl-tRNA(Gln) amidotransferase subunit A: gatA; aspartyl-tRNA(Asn)/glutamyl-tRNA(Gln) amidotransferase subunit B: gatB; aspartyl-tRNA(Asn)/glutamyl-tRNA(Gln) amidotransferase subunit C: gatC.
- Glycine => Glycyl-tRNA(Gly). ATP + Glycine + tRNA(Gly) <=> AMP + Diphosphate + Glycyl-tRNA(Gly) (R03654, EC 6.1.1.14). Catalysed by glycyl-tRNA synthetase alpha chain: glyQ (SSUBM407_1645); glycyl-tRNA synthetase beta chain: glyS (SSUBM407_1644).
- L-Histidine => L-Histidyl-tRNA(His). ATP + L-Histidine + tRNA(His) <=> AMP + Diphosphate + L-Histidyl-tRNA(His) (R03655, EC 6.1.1.21). Catalysed by histidyl-tRNA synthetase: hisS (SSUBM407_0250).
- L-Isoleucine => L-Isoleucyl-tRNA(Ile). ATP + L-Isoleucine + tRNA(Ile) <=> AMP + Diphosphate + L-Isoleucyl-tRNA(Ile) (R03656, EC 6.1.1.5). Catalysed by isoleucyl-tRNA synthetase: ileS (SSUBM407_0428).
- L-Leucine => L-Leucyl-tRNA. ATP + L-Leucine + tRNA(Leu) <=> AMP + Diphosphate + L-Leucyl-tRNA (R03657, EC 6.1.1.4). Catalysed by leucyl-tRNA synthetase: leuS (SSUBM407_1933).
- L-Lysine => L-Lysyl-tRNA. ATP + L-Lysine + tRNA(Lys) <=> AMP + Diphosphate + L-Lysyl-tRNA (R03658, EC 6.1.1.6). Catalysed by lysyl-tRNA synthetase, class II: lysS (SSUBM407_0526).
- L-Methionine => L-Methionyl-tRNA. ATP + L-Methionine + tRNA(Met) <=> AMP + Diphosphate + L-Methionyl-tRNA (R03659, EC 6.1.1.10). Catalysed by methionyl-tRNA synthetase: metG (SSUBM407_0705).
- L-Methionyl-tRNA + 10-Formyltetrahydrofolate <=> Tetrahydrofolate + N-Formylmethionyl-tRNA (R03940, EC 2.1.2.9). Catalysed by methionyl-tRNA formyltransferase: fmt (SSUBM407_0370).
- L-Phenylalanine => L-Phenylalanyl-tRNA(Phe). ATP + L-Phenylalanine + tRNA(Phe) <=> AMP + Diphosphate + L-Phenylalanyl-tRNA(Phe) (R03660, EC 6.1.1.20). Catalysed by phenylalanyl-tRNA synthetase alpha chain: pheS (SSUBM407_0789); phenylalanyl-tRNA synthetase beta chain: pheT (SSUBM407_0791).
- L-Proline => L-Prolyl-tRNA(Pro). ATP + L-Proline + tRNA(Pro) <=> AMP + Diphosphate + L-Prolyl-tRNA(Pro) (R03661, EC 6.1.1.15). Catalysed by prolyl-tRNA synthetase: proS (SSUBM407_1823).
- L-Serine => L-Seryl-tRNA(Ser). ATP + L-Serine + tRNA(Ser) <=> AMP + Diphosphate + L-Seryl-tRNA(Ser) (R03662, EC 6.1.1.11). Catalysed by seryl-tRNA synthetase: serS (SSUBM407_1661).
- L-Threonine => L-Threonyl-tRNA(Thr). ATP + L-Threonine + tRNA(Thr) <=> AMP + Diphosphate + L-Threonyl-tRNA(Thr) (R03663, EC 6.1.1.3). Catalysed by threonyl-tRNA synthetase: thrS (SSUBM407_0593).
- L-Tryptophan => L-Tryptophanyl-tRNA(Trp). ATP + L-Tryptophan + tRNA(Trp) <=> AMP + Diphosphate + L-Tryptophanyl-tRNA(Trp) (R03664, EC 6.1.1.2). Catalysed by tryptophanyl-tRNA synthetase: trsA (SSUBM407_2026).
- L-Valine => L-Valyl-tRNA(Val). ATP + L-Valine + tRNA(Val) <=> AMP + Diphosphate + L-Valyl-tRNA(Val) (R03665, EC 6.1.1.9). Catalysed by valyl-tRNA synthetase: valS (SSUBM407_0400).
- L-Aspartate => L-Aspartyl-tRNA(Asp). tRNA(Asp) + L-Aspartate + ATP <=> L-Aspartyl-tRNA(Asp) + Diphosphate + AMP (R05577, EC 6.1.1.12). Catalysed by aspartyl-tRNA synthetase: aspS (SSUBM407_1988).
- L-Glutamate => L-Glutamyl-tRNA(Glu). tRNA(Glu) + L-Glutamate + ATP <=> L-Glutamyl-tRNA(Glu) + Diphosphate + AMP (R05578, EC 6.1.1.24). Catalysed by nondiscriminating glutamyl-tRNA synthetase: gltX.
- L-Serine => L-Seryl-tRNA(Sec). ATP + L-Serine + tRNA(Sec) <=> AMP + Diphosphate + L-Seryl-tRNA(Sec) (R08218, EC 6.1.1.11). Catalysed by seryl-tRNA synthetase: serS.

## Other genes on the map
- SSUBM407_t0003: tRNA-Asp [K14221]
- SSUBM407_t0016: tRNA-Ile [K14227]
- SSUBM407_t0021: tRNA-Ile [K14227]
- SSUBM407_t0048: tRNA-Tyr [K14236]
